One subsystem of KG12 (YunliEricHsieh/IMIC), a genome-scale metabolic model of an organism or community that the file does not name: 5 reactions and 4 genes.
The model file names no subsystems; reactions are grouped by the subsystem or pathway that their identifiers have in BiGG, VMH, KEGG or MetaCyc, so a group may be only a fragment of its pathway.

- D-arabino-6-Phospho-hex-3-ulose <=> D-fructose-6-phosphate in the cytosol. D-arabino-hex-3-ulose-6-phosphate isomerase (EC 5.3.1.27), encoded by gene-HLV32_RS03675. Rhea 25903; KEGG R05339; MetaNetX MNXR139358.
- ATP + D-fructose-6-phosphate => ADP + H+ + D-fructose-1,6-bisphosphate in the cytosol. ATP:D-fructose-6-phosphate 1-phosphotransferase (EC 2.7.1.11), encoded by gene-HLV32_RS08970. Rhea 16112; KEGG R00756; MetaNetX MNXR138694.
- H2O + D-fructose-1,6-bisphosphate => Phosphate + D-fructose-6-phosphate in the cytosol. D-Fructose-1,6-bisphosphate 1-phosphohydrolase (EC 3.1.3.11), encoded by gene-HLV32_RS02510. Rhea 11067, 11065; KEGG R00762; MetaNetX MNXR138346.
- D-fructose-1,6-bisphosphate <=> Glycerone-phosphate + Glyceraldehyde3-phosphate in the cytosol. D-fructose-1,6-bisphosphate D-glyceraldehyde-3-phosphate-lyase (glycerone-phosphate-forming) (EC 4.1.2.13), encoded by gene-HLV32_RS04110. Rhea 14732; KEGG R01068; MetaNetX MNXR99459.
- GSH + Formaldehyde <=> S-(Hydroxymethyl)glutathione in the cytosol. S-(hydroxymethyl)glutathione synthase (EC 4.4.1.22), no gene assigned. Rhea 22489, 22491; KEGG R06982; MetaNetX MNXR99239.

Subsystem: Methane metabolism